One subsystem of Lactobacillus taiwanensis strain 609q (Tjmoutinho/Lactobacillus), a genome-scale metabolic model of Lactobacillus taiwanensis: 6 reactions and 5 genes.
The model file names no subsystems; reactions are grouped by the subsystem or pathway that their identifiers have in BiGG, VMH, KEGG or MetaCyc, so a group may be only a fragment of its pathway.

1. ATP:thiamine diphosphotransferase, EC 2.7.6.2
   ATP + Thiamin <-> AMP + TPP + H+  (cytosol)
   Genes: 508451_._5_._peg_._1667

2. ATP:thiamin-phosphate phosphotransferase, EC 2.7.4.16
   ATP + H+ + Thiamine phosphate <-> ADP + TPP  (cytosol)
   Genes: 508451_._5_._peg_._2396

3. Thiamin hydrolase, EC 3.5.99.2
   H2O + Thiamin -> H+ + Toxopyrimidine + 4-Methyl-5--2-hydroxyethyl-thiazole  (cytosol)
   Genes: 508451_._5_._peg_._727

4. ATP:4-amino-5-hydroxymethyl-2-methylpyrimidine 5-phosphotransferase, EC 2.7.1.49
   ATP + Toxopyrimidine <-> ADP + H+ + 4-Amino-5-phosphomethyl-2-methylpyrimidine  (cytosol)
   Genes: 508451_._5_._peg_._658

5. ATP:4-amino-2-methyl-5-phosphomethylpyrimidine phosphotransferase, EC 2.7.4.7
   ATP + H+ + 4-Amino-5-phosphomethyl-2-methylpyrimidine <-> ADP + 4-Amino-2-methyl-5-diphosphomethylpyrimidine  (cytosol)
   Genes: 508451_._5_._peg_._658

6. 1-Deoxy-D-xylulose-5-phosphate pyruvate-lyase (carboxylating), EC 2.2.1.7
   Pyruvate + H+ + Glyceraldehyde3-phosphate -> CO2 + 1-deoxy-D-xylulose5-phosphate  (cytosol)
   Genes: 508451_._5_._peg_._114

Subsystem: Thiamine metabolism